Pathway: Glycolysis / Gluconeogenesis - Planococcus sp. 11815
KEGG pathway plao00010
Organism: Planococcus sp. 11815 (Prokaryotes > Bacteria > Bacilli > Planococcus)
Projected from a reference pathway through KEGG orthologs, so not all of it need apply to this organism.
Only part of this genome's gene assignments is listed here.
Class: Metabolism > Carbohydrate metabolism

Glycolysis is the process of converting glucose into pyruvate and generating small amounts of ATP (energy) and NADH (reducing power). It is a central pathway that produces important precursor metabolites: six-carbon compounds of glucose-6P and fructose-6P and three-carbon compounds of glycerone-P, glyceraldehyde-3P, glycerate-3P, phosphoenolpyruvate, and pyruvate. Acetyl-CoA, another important precursor metabolite, is produced by oxidative decarboxylation of pyruvate. When the enzyme genes of this pathway are examined in completely sequenced genomes, the reaction steps of three-carbon compounds from glycerone-P to pyruvate form a conserved core module, which is found in almost all organisms and which sometimes contains operon structures in bacterial genomes. Gluconeogenesis is a synthesis pathway of glucose from noncarbohydrate precursors. It is essentially a reversal of glycolysis with minor variations of alternative paths.

Reactions:
  2-Phospho-D-glycerate <=> Phosphoenolpyruvate. 2-Phospho-D-glycerate <=> Phosphoenolpyruvate + H2O (R00658, EC 4.2.1.11). Catalysed by enolase 1/2/3: eno (M1Q06_05900).
  Phosphoenolpyruvate => Pyruvate. ATP + Pyruvate <=> ADP + Phosphoenolpyruvate (R00200, EC 2.7.1.40). Catalysed by pyruvate kinase: pyk (M1Q06_06835).
  D-Glucose => alpha-D-Glucose 6-phosphate. Protein N(pi)-phospho-L-histidine + D-Glucose <=> Protein histidine + alpha-D-Glucose 6-phosphate (R02738, EC 2.7.1.199). Catalysed by glucose PTS system EIICBA or EIICB component: ptsG (M1Q06_03740).
